KBase model GCF_000203855.3: Peptidoglycan biosynthesis
Organism: Lactiplantibacillus plantarum WCFS1
7 reactions and 4 genes.
The model file names no subsystems; reactions are grouped by the subsystem or pathway that their identifiers have in BiGG, VMH, KEGG or MetaCyc, so a group may be only a fragment of its pathway.

reaction | equation | compartment | EC | gene rule | PMID
Undecaprenyl-diphosphate phosphohydrolase | H2O + Bactoprenyl diphosphate -> Phosphate + 2 H+ + Undecaprenylphosphate | cytosol | 3.6.1.27 | lp_3407 | -
UDPMurAc(oyl-L-Ala-D-gamma-Glu-L-Lys-D-Ala-D-Ala):undecaprenyl-phosphate phospho-N-acetylmuramoyl-pentapeptide-transferase | Undecaprenylphosphate + UDPMurAc(oyl-L-Ala-D-gamma-Glu-L-Lys-D-Ala-D-Ala) <-> UMP + MurAc(oyl-L-Ala-D-gamma-Glu-L-Lys-D-Ala-D-Ala)-diphospho- undecaprenol | cytosol | 2.7.8.13 | lp_2199 | -
UDP-N-acetylmuramoyl-L-alanyl-gamma-D-glutamyl-meso-2,6-diaminopimeloyl-D-alanyl-D-alanine:undecaprenyl-phosphate phospho-N-acetylmuramoyl-pentapeptide-transferase | Undecaprenylphosphate + UDP-N-acetylmuramoyl-L-alanyl-D-glutamyl-6-carboxy-L-lysyl-D-alanyl- D-alanine <-> UMP + Undecaprenyl-diphospho-N-acetylmuramoyl-L-alanyl-D-glutamyl-meso-2-6-diaminopimeloyl-D-alanyl-D-alanine | cytosol | 2.7.8.13 | lp_2199 | -
UDP-N-acetyl-D-glucosamine:undecaprenyl-diphospho-N-acetylmuramoyl-L-alanyl-gamma-D-glutamyl-meso-2,6-diaminopimeloyl-D-alanyl-D-alanine 4-beta-N-acetylglucosaminlytransferase | UDP-N-acetylglucosamine + Undecaprenyl-diphospho-N-acetylmuramoyl-L-alanyl-D-glutamyl-meso-2-6-diaminopimeloyl-D-alanyl-D-alanine <-> UDP + Undecaprenyl-diphospho-N-acetylmuramoyl--N-acetylglucosamine-L-ala-D-glu-meso-2-6-diaminopimeloyl-D-ala-D-ala | cytosol | 2.4.1.227 | lp_2196 | -
Undecaprenyl-diphospho-N-acetylmuramoyl-(N-acetylglucosamine)- | ATP + NH3 + Undecaprenyl-diphospho-N-acetylmuramoyl--N-acetylglucosamine-L-ala-D-glu-meso-2-6-diaminopimeloyl-D-ala-D-ala -> ADP + Phosphate + H+ + Undecaprenyl-diphospho-N-acetylmuramoyl-(N-acetylglucosamine)-L-alanyl-D-glutaminyl-meso-2,6-diaminopimeloyl-D-alanyl-D-alanine | cytosol | 6.3.1.2 | lp_1581 | -
UDP-N-acetyl-D-glucosamine:N-acetyl-alpha-D-muramyl(oyl-L-Ala-gamma-D-Glu-L-Lys-D-Ala-D-Ala)-diphosphoundecaprenol 4-beta-N-acetylglucosaminlytransferase | UDP-N-acetylglucosamine + MurAc(oyl-L-Ala-D-gamma-Glu-L-Lys-D-Ala-D-Ala)-diphospho- undecaprenol <-> UDP + Undecaprenyl-diphospho-N-acetylmuramoyl-(N-acetylglucosamine)-L-alanyl-gamma-D-glutamyl-L-lysyl-D-alanyl-D-alanine | cytosol | 2.4.1.227 | lp_2196 | -
Undecaprenyl-diphospho-N-acetylmuramoyl-(N-acetylglucosamine)-L-alanyl-gamma-D-glutamyl-L-lysyl-D-alanyl-D-alanine:ammonia ligase (ADP-forming) | ATP + NH3 + Undecaprenyl-diphospho-N-acetylmuramoyl-(N-acetylglucosamine)-L-alanyl-gamma-D-glutamyl-L-lysyl-D-alanyl-D-alanine -> ADP + Phosphate + H+ + Undecaprenyl-diphospho-N-acetylmuramoyl-(N-acetylglucosamine)-L-alanyl-D-isoglutaminyl-L-lysyl-D-alanyl-D-alanine | cytosol | 6.3.5.- | lp_1581 | -